One subsystem of SR_LR_Cellulose (itsamit/BovineGut), a genome-scale metabolic model of an organism or community that the file does not name: 5 reactions and 1 gene.
The model file names no subsystems; reactions are grouped by the subsystem or pathway that their identifiers have in BiGG, VMH, KEGG or MetaCyc, so a group may be only a fragment of its pathway.

reaction | equation | compartment | EC | gene rule | PMID
(S)-Hydroxydecanoyl-CoA hydro-lyase | (S)-Hydroxydecanoyl-CoA ⇌ (2E)-Decenoyl-CoA + H2O | c0sr | 4.2.1.17, 4.2.1.74 | fig|6666666.1104745.peg.365 | -
(S)-3-Hydroxydodecanoyl-CoA hydro-lyase | (S)-3-Hydroxydodecanoyl-CoA ⇌ (2E)-Dodecenoyl-CoA + H2O | c0sr | 4.2.1.17, 4.2.1.74 | fig|6666666.1104745.peg.365 | -
(S)-3-Hydroxyhexadecanoyl-CoA hydro-lyase | (S)-3-Hydroxyhexadecanoyl-CoA ⇌ (2E)-Hexadecenoyl-CoA + H2O | c0sr | 4.2.1.17, 4.2.1.74 | fig|6666666.1104745.peg.365 | -
(S)-Hydroxyoctanoyl-CoA hydro-lyase | (S)-Hydroxyoctanoyl-CoA ⇌ (2E)-Octenoyl-CoA + H2O | c0sr | 4.2.1.17, 4.2.1.74 | fig|6666666.1104745.peg.365 | -
(S)-3-Hydroxytetradecanoyl-CoA hydro-lyase | (S)-3-Hydroxytetradecanoyl-CoA ⇌ (2E)-Tetradecenoyl-CoA + H2O | c0sr | 4.2.1.17, 4.2.1.74 | fig|6666666.1104745.peg.365 | -

Subsystem: Fatty acid elongation